Cardiolipin Biosynthesis CL(16:0/18:4(6Z,9Z,12Z,15Z)/20:2(11Z,14Z)/20:5(5Z,8Z,11Z,14Z,17Z)) (SMP0206775)

Organism: Homo sapiens
Category: Metabolite Pathway / Metabolic

Description
Cardiolipin (CL) is an important component of the inner mitochondrial membrane where it constitutes about 20% of the total lipid composition. It is essential for the optimal function of numerous enzymes that are involved in mitochondrial energy metabolism (Wikipedia). Cardiolipin biosynthesis occurs mainly in the mitochondria, but there also exists an alternative synthesis route for CDP-diacylglycerol that takes place in the endoplasmic reticulum. This second route may supplement this pathway. All membrane-localized enzymes are coloured dark green in the image. First, dihydroxyacetone phosphate (or glycerone phosphate) from glycolysis is used by the cytosolic enzyme glycerol-3-phosphate dehydrogenase [NAD(+)] to synthesize sn-glycerol 3-phosphate. Second, the mitochondrial outer membrane enzyme glycerol-3-phosphate acyltransferase esterifies an acyl-group to the sn-1 position of sn-glycerol 3-phosphate to form 1-acyl-sn-glycerol 3-phosphate (lysophosphatidic acid or LPA). Third, the enzyme 1-acyl-sn-glycerol-3-phosphate acyltransferase converts LPA into phosphatidic acid (PA or 1,2-diacyl-sn-glycerol 3-phosphate) by esterifying an acyl-group to the sn-2 position of the glycerol backbone. PA is then transferred to the inner mitochondrial membrane to continue cardiolipin synthesis. Fourth, magnesium-dependent phosphatidate cytidylyltransferase catalyzes the conversion of PA into CDP-diacylglycerol. Fifth, CDP-diacylglycerol--glycerol-3-phosphate 3-phosphatidyltransferase synthesizes phosphatidylglycerophosphate (PGP). Sixth, phosphatidylglycerophosphatase and protein-tyrosine phosphatase dephosphorylates PGP to form phosphatidylglycerol (PG). Last, cardiolipin synthase catalyzes the synthesis of cardiolipin by transferring a phosphatidyl group from a second CDP-diacylglycerol to PG. It requires a divalent metal cation cofactor.

Reactions among these elements
1. Dihydroxyacetone phosphate + NADH => Glycerol 3-phosphate + NAD; enzyme: Glycerol-3-phosphate dehydrogenase [NAD(+)], cytoplasmic (GPD1)
2. LysoPA(16:0/0:0) + Stearidonoyl-CoA => Coenzyme A + PA(16:0/18:4(6Z,9Z,12Z,15Z)); enzyme: 1-Acyl-sn-glycerol-3-phosphate acyltransferase epsilon

Proteins
Glycerol-3-phosphate dehydrogenase [NAD(+)], cytoplasmic (GPD1, P21695); 1-Acyl-sn-glycerol-3-phosphate acyltransferase epsilon (AGPAT5, Q9NUQ2); Phosphatidate cytidylyltransferase 2 (CDS2, O95674); CDP-diacylglycerol--glycerol-3-phosphate 3-phosphatidyltransferase, mitochondrial (PGS1, Q32NB8); Phosphatidylglycerophosphatase and protein-tyrosine phosphatase 1 (PTPMT1, Q8WUK0); Cardiolipin synthase (CRLS1, Q9UJA2); Glycerol-3-phosphate acyltransferase

Genes in the diagram
GPAM

Metabolites
Coenzyme A; Cytidine monophosphate; Cytidine triphosphate; Dihydroxyacetone phosphate; Glycerol 3-phosphate; Hydrogen Ion; LysoPA(16:0/0:0); NAD; NADH; PA(16:0/18:4(6Z,9Z,12Z,15Z)); PG(16:0/16:0); Phosphate; Pyrophosphate; Stearidonoyl-CoA; Water

References
PMID 16678169, PMID 21173190, PMID 22409430, PMID 18238778, PMID 24549054, PMID 7772607, PMID 14702039, PMID 17974005